One subsystem of 154046.226 (emmamglass/ProbioticsAndWomensHealth), a genome-scale metabolic model of Hungatella hathewayi: 4 reactions and 5 genes.
The model file names no subsystems; reactions are grouped by the subsystem or pathway that their identifiers have in BiGG, VMH, KEGG or MetaCyc, so a group may be only a fragment of its pathway.
The model names genes by KEGG entries, such as csh:Closa_0529. These are probably homologs, not this organism's own genes.

reaction | equation | compartment | EC | gene rule | PMID
Glutamate Racemase | L-Glutamate <=> D-Glutamate | cytosol | 5.1.1.3 | csh:Closa_0529 | -
UDP-N-acetylmuramoyl-L-alanine:D-glutamate ligase(ADP-forming) | UDP-N-acetylmuramoyl-L-alanine + ATP + D-Glutamate => UDP-N-acetylmuramoyl-L-alanyl-D-glutamate + ADP + Phosphate + H+ | cytosol | 6.3.2.9 | csh:Closa_2461 or rrz:CS378_05000 | -
D-Glutamine amidohydrolase | D-Glutamine + H2O => NH3 + D-Glutamate | cytosol | 3.5.1.2, 3.5.1.35, 3.5.1.38 | hht:F506_08165 | -
UDP-N-acetylmuramate:L-alanine ligase (ADP-forming) | ATP + L-Alanine + UDP-MurNAc => ADP + Phosphate + H+ + UDP-N-acetylmuramoyl-L-alanine | cytosol | 6.3.2.8 | csh:Closa_0111 | -

Subsystem: D-Glutamine and D-glutamate metabolism